pyrimidine deoxyribonucleotides de novo biosynthesis I in an organism or community that the file does not name
Subsystem of output_orthofinder_from_ec042 (PaulineGHG/aucomana), a genome-scale metabolic model of an organism or community that the file does not name. It holds 5 reactions and 7 genes.

1. ribonucleoside-diphosphate reductase 1
   CDP + a reduced thioredoxin → dCDP + an oxidized thioredoxin + H2O  (cytosol)
   Genes: (c2777) or (c3229) or (c2776) or (c3228)

2. deoxyuridine 5'-triphosphate nucleotidohydrolase
   dUTP + H2O → H+ + dUMP + diphosphate  (cytosol)
   Genes: c4464

3. thymidylate synthase
   a 5,10-methylenetetrahydrofolate + dUMP → dTMP + a 7,8-dihydrofolate  (cytosol)
   Genes: c3422

4. Thymidylate kinase
   ATP + dTMP → ADP + dTDP  (cytosol)
   Genes: c1370

5. ribonucleoside-diphosphate reductase 1
   UDP + a reduced thioredoxin → dUDP + an oxidized thioredoxin + H2O  (cytosol)
   Genes: (c2777) or (c3229) or (c2776) or (c3228)

Genes: c2777, c3229, c2776, c3228, c1370, c4464, c3422